Roseburia intestinalis L1-82 (danielriosgarza/hungerGamesModel): Terpenoid backbone biosynthesis
Organism: Roseburia intestinalis
13 reactions and 10 genes.

reaction | equation | compartment | EC | gene rule | PMID
1-deoxy-D-xylulose 5-phosphate synthase | Glyceraldehyde 3-phosphate + H+ + pyruvate -> CO2 + 1-deoxy-D-xylulose 5-phosphate | cytoplasm | 2.2.1.7 | 536231.5.peg.2282 | -
1-deoxy-D-xylulose reductoisomerase, reversible | 1-deoxy-D-xylulose 5-phosphate + H+ + NADPH <-> 2-C-methyl-D-erythritol 4-phosphate + NADP+ | cytoplasm | - | 536231.5.peg.3370 | -
2-C-methyl-D-erythritol 4-phosphate cytidylyltransferase | 2-C-methyl-D-erythritol 4-phosphate + CTP + H+ -> 4-(cytidine 5-diphospho)-2-C-methyl-D-erythritol + Diphosphate | cytoplasm | 2.7.7.60 | 536231.5.peg.1362 or 536231.5.peg.3129 | -
4-(cytidine 5-diphospho)-2-C-methyl-D-erythritol kinase | 4-(cytidine 5-diphospho)-2-C-methyl-D-erythritol + ATP -> 2-phospho-4-(cytidine 5-diphospho)-2-C-methyl-D-erythritol + ADP + H+ | cytoplasm | 2.7.1.148 | 536231.5.peg.518 | -
2-C-methyl-D-erythritol 2,4-cyclodiphosphate synthase | 2-phospho-4-(cytidine 5-diphospho)-2-C-methyl-D-erythritol -> 2-C-methyl-D-erythritol 2,4-cyclodiphosphate + CMP | cytoplasm | 4.6.1.12 | 536231.5.peg.623 | -
2C-methyl-D-erythritol 2,4 cyclodiphosphate dehydratase | 2-C-methyl-D-erythritol 2,4-cyclodiphosphate + NADH -> 1-hydroxy-2-methyl-2-(E)-butenyl 4-diphosphate + H2O + NAD+ | cytoplasm | - | 536231.5.peg.3372 | -
1-hydroxy-2-methyl-2-(E)-butenyl 4-diphosphate reductase (dmpp) | 1-hydroxy-2-methyl-2-(E)-butenyl 4-diphosphate + H+ + NADH -> Dimethylallyl diphosphate + H2O + NAD+ | cytoplasm | 1.17.1.2 | 536231.5.peg.2622 and 536231.5.peg.2623 | -
4-hydroxy-3-methylbut-2-enyl diphosphate reductase (NADP), reversible | 1-hydroxy-2-methyl-2-(E)-butenyl 4-diphosphate + H+ + NADPH <-> Dimethylallyl diphosphate + H2O + NADP+ | cytoplasm | - | 536231.5.peg.2622 and 536231.5.peg.2623 | -
1-hydroxy-2-methyl-2-(E)-butenyl 4-diphosphate reductase (ipdp) | 1-hydroxy-2-methyl-2-(E)-butenyl 4-diphosphate + H+ + NADH -> H2O + Isopentenyl diphosphate + NAD+ | cytoplasm | 1.17.1.2 | 536231.5.peg.2622 and 536231.5.peg.2623 | -
geranylgeranyltranstransferase | 2-trans,6-trans,10-trans-geranylgeranyl diphosphate(3-) + Isopentenyl diphosphate -> all-trans-Pentaprenyl diphosphate + Diphosphate | cytoplasm | 2.5.1.81 | 536231.5.peg.716 | -
trans-pentaprenyltranstransferase | Isopentenyl diphosphate + all-trans-Pentaprenyl diphosphate -> all-trans-Hexaprenyl diphosphate + Diphosphate | cytoplasm | 2.5.1.- | 536231.5.peg.716 | -
trans-hexaprenyltranstransferase | all-trans-Hexaprenyl diphosphate + Isopentenyl diphosphate -> all-trans-Heptaprenyl diphosphate + Diphosphate | cytoplasm | 2.5.1.- | 536231.5.peg.716 | -
isopentenyl-diphosphateNAD(P)+ oxidoreductase | 1-hydroxy-2-methyl-2-(E)-butenyl 4-diphosphate + H+ + NADPH -> H2O + Isopentenyl diphosphate + NADP+ | cytoplasm | - | 536231.5.peg.2622 and 536231.5.peg.2623 | -

Genes: 536231.5.peg.518, 536231.5.peg.2622, 536231.5.peg.2623, 536231.5.peg.3370, 536231.5.peg.2282, 536231.5.peg.716, 536231.5.peg.3372, 536231.5.peg.623, 536231.5.peg.1362, 536231.5.peg.3129